Threonine and Lysine Metabolism in Achromobacter xylosoxidans
Subsystem of Achromobacter xylosoxidans GCF_001707485.1 (cristalzucsd/Achromobacter_xylosoxidans), a genome-scale metabolic model of Achromobacter xylosoxidans. It holds 19 reactions and 23 genes.
The model file names no subsystems; reactions are grouped by the subsystem or pathway that their identifiers have in BiGG, VMH, KEGG or MetaCyc, so a group may be only a fragment of its pathway.

1. L-allo-Threonine Aldolase (THRA2)
   L-Allo-threonine => Glycine + Acetaldehyde  (cytoplasm)
   Genes: G_WP_049071180__46__1 or G_WP_059269543__46__1

2. Succinyldiaminopimelate transaminase (SDPTA), EC 2.6.1.17
   2-Oxoglutarate + N-Succinyl-LL-2,6-diaminoheptanedioate <=> L-Glutamate + N-Succinyl-2-L-amino-6-oxoheptanedioate  (cytoplasm)
   Genes: G_WP_068950084__46__1

3. Aspartate kinase (ASPK), EC 2.7.2.4
   L-Aspartate + ATP <=> ADP + 4-Phospho-L-aspartate  (cytoplasm)
   Genes: G_WP_049072922__46__1

4. Aspartate-semialdehyde dehydrogenase (ASAD), EC 1.2.1.11
   L-Aspartate 4-semialdehyde + Phosphate + Nicotinamide adenine dinucleotide phosphate <=> H+ + Nicotinamide adenine dinucleotide phosphate - reduced + 4-Phospho-L-aspartate  (cytoplasm)
   Genes: G_WP_049075090__46__1

5. Homoserine kinase (HSK), EC 2.7.1.39
   L-Homoserine + ATP => H+ + ADP + O-Phospho-L-homoserine  (cytoplasm)
   Genes: G_WP_054417777__46__1

6. Threonine synthase (THRS), EC 4.2.3.1
   H2O + O-Phospho-L-homoserine => L-Threonine + Phosphate  (cytoplasm)
   Genes: G_WP_059269649__46__1

7. Threonine aldolase (THRA), EC 4.1.2.5, 4.1.2.48
   L-Threonine => Glycine + Acetaldehyde  (cytoplasm)
   Genes: G_WP_049070340__46__1 or G_WP_171905014__46__1 or G_WP_059269543__46__1

8. Homoserine dehydrogenase (NADPH) (HSDy), EC 1.1.1.3
   L-Homoserine + Nicotinamide adenine dinucleotide phosphate <=> H+ + L-Aspartate 4-semialdehyde + Nicotinamide adenine dinucleotide phosphate - reduced  (cytoplasm)
   Genes: G_WP_049072494__46__1 or G_WP_068952222__46__1

9. Dihydrodipicolinate synthase (DHDPS)
   L-Aspartate 4-semialdehyde + Pyruvate => H+ + 2 H2O + 2,3-Dihydrodipicolinate  (cytoplasm)
   Genes: G_WP_054417738__46__1

10. Dihydrodipicolinate reductase (NADPH) (DHDPRy), EC 1.3.1.26
   H+ + Nicotinamide adenine dinucleotide phosphate - reduced + 2,3-Dihydrodipicolinate => Nicotinamide adenine dinucleotide phosphate + 2,3,4,5-Tetrahydrodipicolinate  (cytoplasm)
   Genes: G_WP_049071712__46__1

11. Tetrahydrodipicolinate succinylase (THDPS), EC 2.3.1.117
   H2O + 2,3,4,5-Tetrahydrodipicolinate + Succinyl-CoA => N-Succinyl-2-L-amino-6-oxoheptanedioate + Coenzyme A  (cytoplasm)
   Genes: G_WP_068951908__46__1 or dapD

12. Succinyl-diaminopimelate desuccinylase (SDPDS), EC 3.5.1.18
   N-Succinyl-LL-2,6-diaminoheptanedioate + H2O => LL-2,6-Diaminoheptanedioate + Succinate  (cytoplasm)
   Genes: G_WP_049073152__46__1

13. Diaminopimelate epimerase (DAPE), EC 5.1.1.7
   LL-2,6-Diaminoheptanedioate <=> Meso-2,6-Diaminoheptanedioate  (cytoplasm)
   Genes: G_WP_054418502__46__1

14. Diaminopimelate decarboxylase (DAPDC), EC 4.1.1.20
   H+ + Meso-2,6-Diaminoheptanedioate => L-Lysine + CO2  (cytoplasm)
   Genes: G_WP_068950061__46__1 or G_WP_068950495__46__1

15. Lysine decarboxylase (LYSDC), EC 4.1.1.18
   H+ + L-Lysine => 1,5-Diaminopentane + CO2  (cytoplasm)
   Genes: G_WP_049076248__46__1

16. Lysine 2,3-aminomutase (LYSAM), EC 5.4.3.2
   L-Lysine <=> (3S)-3,6-Diaminohexanoate  (cytoplasm)
   Genes: G_WP_171904985__46__1

17. L-allo-threonine dehydrogenase (ATHRDHr), EC 1.1.1.381
   Nicotinamide adenine dinucleotide phosphate + L-Allo-threonine <=> H+ + L-2-Amino-3-oxobutanoate + Nicotinamide adenine dinucleotide phosphate - reduced  (cytoplasm)
   Genes: G_WP_049070847__46__1

18. L-2-amino-3-oxobutanoate decarboxylation (spontaneous) (AOBUTDs), EC 1.1.1.381
   H+ + L-2-Amino-3-oxobutanoate => Aminoacetone + CO2  (cytoplasm)
   Genes: none (spontaneous)

19. Aminopropanol dehydrogenase reversible (APPLDHr), EC 2.3.1.37, 1.1.1.75
   H+ + Aminoacetone + Nicotinamide adenine dinucleotide - reduced <=> Nicotinamide adenine dinucleotide + 1-Aminopropan-2-ol  (cytoplasm)
   Genes: G_WP_049073028__46__1